Methane metabolism in an organism or community that the file does not name
Subsystem of capricolum_protein (tomstoten/bionetwork_project), a genome-scale metabolic model of an organism or community that the file does not name. It holds 3 reactions and 4 genes.
The model file names no subsystems; reactions are grouped by the subsystem or pathway that their identifiers have in BiGG, VMH, KEGG or MetaCyc, so a group may be only a fragment of its pathway.
Identifiers like scj:SCANT_v1c09820 are KEGG genes, often of other species, which seem to stand in for this genome's matching genes.

1. Fructose-Bisphosphate Aldolase, Putative (rxn31335_c), EC 4.1.2.13
   Glycerone-phosphate + Glyceraldehyde3-phosphate <=> D-fructose-1,6-bisphosphate  (cytosol)
   Genes: scj:SCANT_v1c09820 or mcp:MCAP_0136

2. Phosphofructokinase (rxn34257_c), EC 2.7.1.11
   ATP + D-fructose-6-phosphate <=> ADP + H+ + D-fructose-1,6-bisphosphate  (cytosol)
   Genes: mcp:MCAP_0220

3. 5,10-methylenetetrahydromethanopterin:glycine hydroxymethyltransferase (rxn15964_c), EC 2.1.2.-, 2.1.2.1
   H4MPT + L-Serine <=> 5,10-Methylenetetrahydromethanopterin + H2O + Glycine  (cytosol)
   Genes: mcp:MCAP_0075

Genes: scj:SCANT_v1c09820, mcp:MCAP_0136, mcp:MCAP_0220, mcp:MCAP_0075